One subsystem of Path2Models BMID000000141216, a genome-scale metabolic model of Sulfurimonas denitrificans (strain ATCC 33889 / DSM 1251): 4 reactions and 2 genes.
The model assigns no subsystems; reactions are grouped by the KEGG pathway of their KEGG reaction, so a group may be only a fragment of its pathway. Arrows are two-way because the pipeline did not curate directions.

1. 4-Hydroxybenzoyl-CoA hydrolase, EC 3.1.2.23
   H2O + 4-hydroxybenzoyl-CoA(4-) <=> H(+) + CoA + 4-hydroxybenzoate  (intracellular)
   Genes: MetaCyc_GH9P_1001_MONOMER
   KEGG R01301

2. 4-Oxalocrotonate carboxy-lyase, EC 4.1.1.77
   H(+) + (3E)-2-oxohex-3-enedioate <=> CO(2) + 2-Hydroxy-2,4-pentadienoate  (intracellular)
   KEGG R02602

3. 2-Hydroxymuconate semialdehyde:NAD+ 6-oxidoreductase, EC 1.2.1.-, 1.2.1.32, 1.2.1.85
   2-Hydroxymuconate semialdehyde + H2O + NAD(+) <=> H(+) + NADH(2-) + (3E)-2-oxohex-3-enedioate  (intracellular)
   Genes: MetaCyc_GH9P_1954_MONOMER
   KEGG R02762

4. acetaldehyde:NAD+ oxidoreductase (CoA-acetylating), EC 1.2.1.10
   H(+) + NADH(2-) + acetyl-CoA(4-) <=> CoA + acetaldehyde + NAD(+)  (intracellular)
   Genes: MetaCyc_GH9P_1954_MONOMER
   KEGG R00228

Subsystem: Benzoate degradation